Cardiolipin Biosynthesis CL(i-14:0/i-14:0/19:0/i-19:0) (PW594046)

Organism: Bos taurus
Category: Metabolic
Propagated by homology from PW402173

Description:
Cardiolipin (CL) is an important component of the inner mitochondrial membrane where it constitutes about 20% of the total lipid composition. It is essential for the optimal function of numerous enzymes that are involved in mitochondrial energy metabolism (Wikipedia). Cardiolipin biosynthesis occurs mainly in the mitochondria, but there also exists an alternative synthesis route for CDP-diacylglycerol that takes place in the endoplasmic reticulum. This second route may supplement this pathway. All membrane-localized enzymes are coloured dark green in the image. First, dihydroxyacetone phosphate (or glycerone phosphate) from glycolysis is used by the cytosolic enzyme glycerol-3-phosphate dehydrogenase [NAD(+)] to synthesize sn-glycerol 3-phosphate. Second, the mitochondrial outer membrane enzyme glycerol-3-phosphate acyltransferase esterifies an acyl-group to the sn-1 position of sn-glycerol 3-phosphate to form 1-acyl-sn-glycerol 3-phosphate (lysophosphatidic acid or LPA). Third, the enzyme 1-acyl-sn-glycerol-3-phosphate acyltransferase converts LPA into phosphatidic acid (PA or 1,2-diacyl-sn-glycerol 3-phosphate) by esterifying an acyl-group to the sn-2 position of the glycerol backbone. PA is then transferred to the inner mitochondrial membrane to continue cardiolipin synthesis. Fourth, magnesium-dependent phosphatidate cytidylyltransferase catalyzes the conversion of PA into CDP-diacylglycerol. Fifth, CDP-diacylglycerol--glycerol-3-phosphate 3-phosphatidyltransferase synthesizes phosphatidylglycerophosphate (PGP). Sixth, phosphatidylglycerophosphatase and protein-tyrosine phosphatase dephosphorylates PGP to form phosphatidylglycerol (PG). Last, cardiolipin synthase catalyzes the synthesis of cardiolipin by transferring a phosphatidyl group from a second CDP-diacylglycerol to PG. It requires a divalent metal cation cofactor.

Reactions among these elements:
1. Dihydroxyacetone phosphate + NADH => Glycerol 3-phosphate + NAD; enzyme: Glycerol-3-phosphate dehydrogenase [NAD(+)], cytoplasmic (GPD1)
2. Isotetradecanoyl-CoA + Glycerol 3-phosphate => Coenzyme A + LysoPA(i-14:0/0:0); enzyme: Glycerol-3-phosphate acyltransferase
3. LysoPA(i-14:0/0:0) + Isotetradecanoyl-CoA => PA(i-14:0/i-14:0) + Coenzyme A; enzyme: 1-Acyl-sn-glycerol-3-phosphate acyltransferase epsilon
4. Cytidine triphosphate + PA(i-14:0/i-14:0) => Pyrophosphate + CDP-DG(i-14:0/i-14:0); enzyme: Phosphatidate cytidylyltransferase 2
5. CDP-DG(i-14:0/i-14:0) + Glycerol 3-phosphate => PGP(i-14:0/i-14:0) + Cytidine monophosphate; enzyme: CDP-diacylglycerol--glycerol-3-phosphate 3-phosphatidyltransferase, mitochondrial

Proteins:
Glycerol-3-phosphate dehydrogenase [NAD(+)], cytoplasmic (GPD1, Q5EA88); Glycerol-3-phosphate dehydrogenase [NAD(+)], cytoplasmic (GPD1, Q2HJE6); Phosphatidate cytidylyltransferase 2 (CDS2, A0JNC1); CDP-diacylglycerol--glycerol-3-phosphate 3-phosphatidyltransferase, mitochondrial (PGS1, Q2KJ28); Glycerol-3-phosphate acyltransferase; 1-Acyl-sn-glycerol-3-phosphate acyltransferase epsilon; Phosphatidylglycerophosphatase and protein-tyrosine phosphatase 1; Cardiolipin synthase

Genes in the diagram:
GPAM, AGPAT4, PTPMT1, CRLS1

Metabolites:
CDP-DG(i-14:0/i-14:0); Coenzyme A; Cytidine monophosphate; Cytidine triphosphate; Dihydroxyacetone phosphate; Glycerol 3-phosphate; Hydrogen Ion; Isotetradecanoyl-CoA; LysoPA(i-14:0/0:0); NAD; NADH; PA(i-14:0/i-14:0); PG(16:0/16:0); PGP(i-14:0/i-14:0); Phosphate; Pyrophosphate; Water